KBase model GCF_000007265.1: Benzoate degradation
Organism: Streptococcus agalactiae 2603V/R
3 reactions and 3 genes.
The model file names no subsystems; reactions are grouped by the subsystem or pathway that their identifiers have in BiGG, VMH, KEGG or MetaCyc, so a group may be only a fragment of its pathway.

reaction | equation | compartment | EC | gene rule | PMID
(S)-3-Hydroxybutanoyl-CoA:NADP+ oxidoreductase | NADP + (S)-3-Hydroxybutyryl-CoA <-> NADPH + H+ + Acetoacetyl-CoA | cytosol | 1.1.1.157 | SAG1673 | -
4-Carboxymuconolactone carboxy-lyase | H+ + 4-Carboxymuconolactone -> CO2 + 3-oxoadipate-enol-lactone | cytosol | 4.1.1.44 | SAG0425 | -
4-oxalocrotonate tautomerase | 2-Hydroxymuconate -> 4-Oxalocrotonate | cytosol | 5.3.2.-, 5.3.2.6 | SAG1079 | -